One subsystem of AGORA2 Bacillus cereus HuA2 9, a genome-scale metabolic model of Bacillus cereus HuA2 9, version 2.01: 87 reactions and 70 genes.

1. dTDP-4-amino-4,6-dideoxy-D-glucose ammonia-lyase(dTDP-3-oxo-4,6-dideoxy-D-glucose-forming)
   dTDP-4-amino-4,6-dideoxy-D-galactose ⇌ dTDP-3-oxo-4,6-dideoxy-D-glucose + Ammonium  (cytosol)
   Genes: WP_016093219.1 or WP_001225455.1 or IG9_RS20050

2. R07384
   CMP + 2 H+ + Plasmenylethanolamine ⇌ 1-Alkenyl-2-acylglycerol + CDP-ethanolamine(1-)  (cytosol)
   Genes: IG9_RS07570 or WP_002014738.1

3. Plasmenylethanolamine ethanolamine phosphohydrolase
   H2O + Plasmenylethanolamine ⇌ 1-Alkenyl-2-acylglycerol + O-phosphonatoethanaminium(1-)  (cytosol)
   Genes: WP_002134404.1

4. CDP-glycerol polyglycerophosphate glycerophosphotransferase
   N-Acetyl-beta-D-mannosaminyl-1,4-N-acetyl-D- glucosaminyldiphosphoundecaprenol + 45 CDPglycerol ⇌ 45 CMP + 45 H+ + Prenol-45n teichoic acid  (cytosol)
   Genes: IG9_RS24710 and (IG9_RS24695 or IG9_RS24670)

5. D-alanine-polyphosphoribitol ligase
   45 D-alanine + 45 ATP + Prenol-45n teichoic acid → 45 AMP + 45 H2O + 45 Diphosphate + Prenol-45n teichoic acid-alanine substituted  (cytosol)
   Genes: IG9_RS17870 and (IG9_RS26840 or IG9_RS17875) and (IG9_RS17880 or WP_002011622.1) and (IG9_RS17885 or IG9_RS01535)

6. Teichoic acid D-alanine substituted export
   Peptidoglycan polymer (n-1 subunits) + Prenol-45n teichoic acid-alanine substituted ⇌ glycerol teichoic acid (n=45), linked, D-ala substituted + Undecaprenyl phosphate  (cytosol)
   Genes: IG9_RS24665 and IG9_RS24660

7. UDP-N-acetylglucosamine:undecaprenylphosphate N-acetylglucosamine -1-phosphate transferase, EC 2.7.8.33
   UDP-N-acetyl-alpha-D-glucosamine(2-) + Undecaprenyl phosphate → UMP + Undecaprenyl diphospho N-acetyl-glucosamine  (cytosol)
   Genes: IG9_RS24350

8. Minor teichoic acid synthesis (n=30)
   H2O + 30 UDP-N-acetyl-D-galactosamine(2-) + 30 UDPglucose ⇌ minor teichoic acid (acetylgalactosamine glucose phosphate, n=30) + 30 UDP + 30 UMP  (cytosol)

9. phospho-N-acetylmuramoyl-pentapeptide-transferase (gamma-glutamate), EC 2.7.8.13
   UDP-N-acetylmuramoyl-L-alanyl-gamma-D-glutamyl-L-lysyl-D-alanyl-D-alanine + Undecaprenyl phosphate → Undecaprenyl-diphospho-N-acetylmuramoyl-L-alanyl-gamma-D-glutamyl-L-lysyl-D-alanyl-D-alanine + UMP  (cytosol)
   Genes: WP_002014738.1 or IG9_RS07570

10. UDP-N-acetylglucosamine-N-acetylmuramyl-(pentapeptide)pyrophosphoryl-undecaprenol N-acetylglucosamine transferase, EC 2.4.1.227
   Undecaprenyl-diphospho-N-acetylmuramoyl-L-alanyl-gamma-D-glutamyl-L-lysyl-D-alanyl-D-alanine + UDP-N-acetyl-alpha-D-glucosamine(2-) → H+ + Undecaprenyl-diphospho-N-acetylmuramoyl-(N-acetylglucosamine)-L-alanyl-gamma-D-glutamyl-L-lysyl-D-alanyl-D-alanine + UDP  (cytosol)
   Genes: IG9_RS06465 or WP_016092315.1 or IG9_RS07555 or WP_016092162.1 or IG9_RS09270 or WP_002088269.1

11. glutamine synthetase (uaaGgla), EC 6.3.1.2
   ATP + Ammonium + Undecaprenyl-diphospho-N-acetylmuramoyl-(N-acetylglucosamine)-L-alanyl-gamma-D-glutamyl-L-lysyl-D-alanyl-D-alanine → ADP + H+ + phosphate + Undecaprenyl-diphospho-N-acetylmuramoyl-(N-acetylglucosamine)-L-alanyl-D-isoglutaminyl-L-lysyl-D-alanyl-D-alanine  (cytosol)
   Genes: IG9_RS06195

12. phospho-N-acetylmuramoyl-pentapeptide-transferase (meso-2,6-diaminopimelate), EC 2.7.8.13
   Undecaprenyl phosphate + UDP-N-acetylmuramoyl-L-alanyl-D-glutamyl-meso-2,6-diaminopimeloyl-D-alanyl-D-alanine → Undecaprenyl-diphospho-N-acetylmuramoyl-L-alanyl-D-glutamyl-meso-2,6-diaminopimeloyl-D-alanyl-D-alanine + UMP  (cytosol)
   Genes: WP_002014738.1 or IG9_RS07570

13. UDP-N-acetylglucosamine-N-acetylmuramyl-(pentapeptide)pyrophosphoryl-undecaprenol N-acetylglucosamine transferase, EC 2.4.1.227
   UDP-N-acetyl-alpha-D-glucosamine(2-) + Undecaprenyl-diphospho-N-acetylmuramoyl-L-alanyl-D-glutamyl-meso-2,6-diaminopimeloyl-D-alanyl-D-alanine → H+ + Undecaprenyl-diphospho-N-acetylmuramoyl-(N-acetylglucosamine)-L-ala-D-glu-meso-2,6-diaminopimeloyl-D-ala-D-ala + UDP  (cytosol)
   Genes: WP_002088269.1 or IG9_RS09270 or WP_016092162.1 or WP_016092315.1 or IG9_RS07555 or IG9_RS06465

14. glutamine synthetase (uaagmda), EC 6.3.1.2
   ATP + Ammonium + Undecaprenyl-diphospho-N-acetylmuramoyl-(N-acetylglucosamine)-L-ala-D-glu-meso-2,6-diaminopimeloyl-D-ala-D-ala → ADP + H+ + phosphate + Undecaprenyl-diphospho-N-acetylmuramoyl-(N-acetylglucosamine)-L-alanyl-D-glutaminyl-meso-2,6-diaminopimeloyl-D-alanyl-D-alanine  (cytosol)
   Genes: IG9_RS06195

15. Peptidoglycan subunit synthesis
   Peptidoglycan polymer (n-1 subunits) + H+ + Undecaprenyl-diphospho-N-acetylmuramoyl-(N-acetylglucosamine)-L-ala-D-glu-meso-2,6-diaminopimeloyl-D-ala-D-ala → Peptidoglycan polymer (n subunits) + CO2 + Undecaprenyl diphosphate  (cytosol)
   Genes: IG9_RS13600 or IG9_RS04180 or IG9_RS25205 or IG9_RS17455 or IG9_RS19350 or IG9_RS16990

16. undecaprenyl-diphosphatase, EC 3.6.1.27
   H2O + Undecaprenyl diphosphate → H+ + phosphate + Undecaprenyl phosphate  (cytosol)
   Genes: IG9_RS21155 or IG9_RS28755 or IG9_RS17815 or WP_002085252.1 or WP_016093750.1 or WP_016094052.1 or WP_002086752.1 or IG9_RS00515 or WP_016092542.1

17. Teichoic acid glucose substituted export
   Peptidoglycan polymer (n-1 subunits) + Prenol-45n teichoic acid-glucose substituted ⇌ glycerol teichoic acid (n=45), linked, glucose substituted + Undecaprenyl phosphate  (cytosol)
   Genes: IG9_RS24665 and IG9_RS24660

18. Teichoic acid unsubstituted export
   Peptidoglycan polymer (n-1 subunits) + Prenol-45n teichoic acid ⇌ glycerol teichoic acid (n=45), linked, unsubstituted + Undecaprenyl phosphate  (cytosol)
   Genes: IG9_RS24665 and IG9_RS24660

19. Polyglycerol-phosphate alpha-glucosyltransferase
   Prenol-45n teichoic acid + 45 UDPglucose ⇌ 45 H+ + Prenol-45n teichoic acid-glucose substituted + 45 UDP  (cytosol)
   Genes: IG9_RS25435

20. Ethanolamine ammonia-lyase, EC 4.3.1.7
   Ethanolamine → Acetaldehyde + Ammonium  (cytosol)
   Genes: IG9_RS22865 or WP_002139387.1

21. glucosamine-1-phosphate N-acetyltransferase, EC 2.3.1.157
   Acetyl-CoA + D-Glucosamine 1-phosphate → N-Acetyl-D-glucosamine 1-phosphate + CoA + H+  (cytosol)
   Genes: 1053204.3.5332_5_4.peg

22. glutamine synthetase (uaaAgld), EC 6.3.1.2
   ATP + Ammonium + Undecaprenyl-diphospho-N-acetylmuramoyl-(N-acetylglucosamine)-L-alanyl-D-glutamyl-L-lysyl-D-alanyl-D-alanine → ADP + H+ + phosphate + Undecaprenyl-diphospho-N-acetylmuramoyl-(N-acetylglucosamine)-L-alanyl-D-glutaminyl-L-lysyl-D-alanyl-D-alanine  (cytosol)
   Genes: IG9_RS06195

23. Hexadecanoyl(palmitoyl)-glycerol-3-phosphate O-acyltransferase
   Glycerol 3-phosphate + fa6coa,Iso-C16:0 CoA Isohexadecanoyl-CoA ⇌ 1-hexadecanoyl-sn-glycerol 3-phosphate + CoA  (cytosol)
   Genes: (WP_002136313.1 or WP_002014306.1) or (IG9_RS07260 and IG9_RS05575)

24. isoheptadecanoyl-UDP-glucosyltransferase (monoglucosyl)
   1,2-Diisoheptadecanoyl-sn-glycerol + UDPglucose ⇌ H+ + Monoglucosyl-1,2 diisoheptadecanoylglycerol + UDP  (cytosol)
   Genes: IG9_RS22035

25. isoheptadecanoyl-UDP-glucosyltransferase (diglucosyl)
   Monoglucosyl-1,2 diisoheptadecanoylglycerol + UDPglucose ⇌ Diglucosyl-1,2 diisoheptadecanoylglycerol + H+ + UDP  (cytosol)
   Genes: IG9_RS22035

26. isoheptadecanoyl-lipoteichoic acid synthesis (n=24), linked, unsubstituted, EC 2.7.8.12
   24 CDPglycerol + Diglucosyl-1,2 diisoheptadecanoylglycerol ⇌ 24 CMP + 24 H+ + Isoheptadecanoyllipoteichoic acid (n=24), linked, unsubstituted  (cytosol)
   Genes: IG9_RS24695 or IG9_RS24670

27. Isoheptadecanoyl-lipoteichoic acid synthesis n=24 linked glucose substituted
   Isoheptadecanoyllipoteichoic acid (n=24), linked, unsubstituted + 24 UDPglucose ⇌ 24 H+ + Isoheptadecanoyllipoteichoic acid (n=24), linked, glucose substituted + 24 UDP  (cytosol)
   Genes: IG9_RS25435

28. Isoheptadecanoyl-lipoteichoic acid synthesis n=24 unlinked D-alanine substituted
   24 D-alanine + 24 ATP + Isoheptadecanoyllipoteichoic acid (n=24), linked, unsubstituted → 24 AMP + 24 H2O + Isoheptadecanoyllipoteichoic acid (n=24), linked, D-alanine substituted + 24 Diphosphate  (cytosol)
   Genes: IG9_RS17885 or IG9_RS01535

29. isoheptadecanoyl-lipoteichoic acid synthesis (n=24), linked, N-acetylglucosamine substituted, EC 2.7.8.-
   Isoheptadecanoyllipoteichoic acid (n=24), linked, unsubstituted + 24 UDP-N-acetyl-alpha-D-glucosamine(2-) ⇌ 24 H+ + Isoheptadecanoyllipoteichoic acid (n=24), linked, N-acetyl-D-glucosamine + 24 UDP  (cytosol)
   Genes: IG9_RS24350

30. isopentadecanoyl-UDP-glucosyltransferase (monoglucosyl)
   1,2-Diisopentadecanoyl-sn-glycerol + UDPglucose ⇌ H+ + Monoglucosyl-1,2 diisopentadecanoylglycerol + UDP  (cytosol)
   Genes: IG9_RS22035

31. isopentadecanoyl-UDP-glucosyltransferase (diglucosyl)
   Monoglucosyl-1,2 diisopentadecanoylglycerol + UDPglucose ⇌ Diglucosyl-1,2 diisopentadecanoylglycerol + H+ + UDP  (cytosol)
   Genes: IG9_RS22035

32. isopentadecanoyl-lipoteichoic acid synthesis (n=24), linked, unsubstituted, EC 2.7.8.12
   24 CDPglycerol + Diglucosyl-1,2 diisopentadecanoylglycerol ⇌ 24 CMP + 24 H+ + Isopentadecanoyllipoteichoic acid (n=24), linked, unsubstituted  (cytosol)
   Genes: IG9_RS24695 or IG9_RS24670

33. Isopentadecanoyl-lipoteichoic acid synthesis n=24 linked glucose substituted
   Isopentadecanoyllipoteichoic acid (n=24), linked, unsubstituted + 24 UDPglucose ⇌ 24 H+ + Isopentadecanoyllipoteichoic acid (n=24), linked, glucose substituted + 24 UDP  (cytosol)
   Genes: IG9_RS25435

34. Isopentadecanoyl-lipoteichoic acid synthesis n=24 unlinked D-alanine substituted
   24 D-alanine + 24 ATP + Isopentadecanoyllipoteichoic acid (n=24), linked, unsubstituted → 24 AMP + 24 H2O + Isopentadecanoyllipoteichoic acid (n=24), linked, D-alanine substituted + 24 Diphosphate  (cytosol)
   Genes: IG9_RS01535 or IG9_RS17885

35. isopentadecanoyl-lipoteichoic acid synthesis (n=24), linked, N-acetylglucosamine substituted, EC 2.7.8.-
   Isopentadecanoyllipoteichoic acid (n=24), linked, unsubstituted + 24 UDP-N-acetyl-alpha-D-glucosamine(2-) ⇌ 24 H+ + Isopentadecanoyllipoteichoic acid (n=24), linked, N-acetyl-D-glucosamine + 24 UDP  (cytosol)
   Genes: IG9_RS24350

36. isotetradecanoyl-UDP-glucosyltransferase (monoglucosyl)
   1,2-Diisotetradecanoyl-sn-glycerol + UDPglucose ⇌ H+ + Monoglucosyl-1,2 diisotetradecanoylglycerol + UDP  (cytosol)
   Genes: IG9_RS22035

37. isotetradecanoyl-UDP-glucosyltransferase (diglucosyl)
   Monoglucosyl-1,2 diisotetradecanoylglycerol + UDPglucose ⇌ Diglucosyl-1,2 diisotetradecanoylglycerol + H+ + UDP  (cytosol)
   Genes: IG9_RS22035

38. isotetradecanoyl-lipoteichoic acid synthesis (n=24), linked, unsubstituted, EC 2.7.8.12
   24 CDPglycerol + Diglucosyl-1,2 diisotetradecanoylglycerol ⇌ 24 CMP + 24 H+ + Isotetradecanoyllipoteichoic acid (n=24), linked, unsubstituted  (cytosol)
   Genes: IG9_RS24670 or IG9_RS24695

39. Isotetradecanoyl-lipoteichoic acid synthesis n=24 linked glucose substituted
   Isotetradecanoyllipoteichoic acid (n=24), linked, unsubstituted + 24 UDPglucose ⇌ 24 H+ + Isotetradecanoyllipoteichoic acid (n=24), linked, glucose substituted + 24 UDP  (cytosol)
   Genes: IG9_RS25435

40. Isotetradecanoyl-lipoteichoic acid synthesis n=24 unlinked D-alanine substituted
   24 D-alanine + 24 ATP + Isotetradecanoyllipoteichoic acid (n=24), linked, unsubstituted → 24 AMP + 24 H2O + Isotetradecanoyllipoteichoic acid (n=24), linked, D-alanine substituted + 24 Diphosphate  (cytosol)
   Genes: IG9_RS17885 or IG9_RS01535

41. isotetradecanoyl-lipoteichoic acid synthesis (n=24), linked, N-acetylglucosamine substituted, EC 2.7.8.-
   Isotetradecanoyllipoteichoic acid (n=24), linked, unsubstituted + 24 UDP-N-acetyl-alpha-D-glucosamine(2-) ⇌ 24 H+ + Isotetradecanoyllipoteichoic acid (n=24), linked, N-acetyl-D-glucosamine + 24 UDP  (cytosol)
   Genes: IG9_RS24350

42. isohexadecanoyl-UDP-glucosyltransferase (monoglucosyl)
   1,2-Diisohexadecanoyl-sn-glycerol + UDPglucose ⇌ H+ + Monoglucosyl-1,2 diisohexadecanoylglycerol + UDP  (cytosol)
   Genes: IG9_RS22035

43. isohexadecanoyl-UDP-glucosyltransferase (diglucosyl)
   Monoglucosyl-1,2 diisohexadecanoylglycerol + UDPglucose ⇌ Diglucosyl-1,2 diisohexadecanoylglycerol + H+ + UDP  (cytosol)
   Genes: IG9_RS22035

44. isohexadecanoyl-lipoteichoic acid synthesis (n=24), linked, unsubstituted, EC 2.7.8.12
   24 CDPglycerol + Diglucosyl-1,2 diisohexadecanoylglycerol ⇌ 24 CMP + 24 H+ + Isohexadecanoyllipoteichoic acid (n=24), linked, unsubstituted  (cytosol)
   Genes: IG9_RS24695 or IG9_RS24670

45. Isohexadecanoyl-lipoteichoic acid synthesis n=24 linked glucose substituted
   Isohexadecanoyllipoteichoic acid (n=24), linked, unsubstituted + 24 UDPglucose ⇌ 24 H+ + Isohexadecanoyllipoteichoic acid (n=24), linked, glucose substituted + 24 UDP  (cytosol)
   Genes: IG9_RS25435

46. Isohexadecanoyl-lipoteichoic acid synthesis n=24 unlinked D-alanine substituted
   24 D-alanine + 24 ATP + Isohexadecanoyllipoteichoic acid (n=24), linked, unsubstituted → 24 AMP + 24 H2O + Isohexadecanoyllipoteichoic acid (n=24), linked, D-alanine substituted + 24 Diphosphate  (cytosol)
   Genes: IG9_RS01535 or IG9_RS17885

47. isohexadecanoyl-lipoteichoic acid synthesis (n=24), linked, N-acetylglucosamine substituted, EC 2.7.8.-
   Isohexadecanoyllipoteichoic acid (n=24), linked, unsubstituted + 24 UDP-N-acetyl-alpha-D-glucosamine(2-) ⇌ 24 H+ + Isohexadecanoyllipoteichoic acid (n=24), linked, N-acetyl-D-glucosamine + 24 UDP  (cytosol)
   Genes: IG9_RS24350

48. Myristoyl-UDP-glucosyltransferase monoglucosyl
   1,2-Diacyl-sn-glycerol (ditetradecanoyl, n-C14:0) + UDPglucose ⇌ H+ + Monoglucosyl-1,2 dimyristoylglycerol + UDP  (cytosol)
   Genes: IG9_RS22035

49. Myristoyl-UDP-glucosyltransferase diglucosyl
   Monoglucosyl-1,2 dimyristoylglycerol + UDPglucose ⇌ Diglucosyl-1,2 dimyristoylglycerol + H+ + UDP  (cytosol)
   Genes: IG9_RS22035

50. myristoyl-lipoteichoic acid synthesis (n=24), linked, unsubstituted, EC 2.7.8.12
   24 CDPglycerol + Diglucosyl-1,2 dimyristoylglycerol ⇌ 24 CMP + 24 H+ + Myristoyllipoteichoic acid (n=24), linked, unsubstituted  (cytosol)
   Genes: IG9_RS24695 or IG9_RS24670

51. Myristoyl-lipoteichoic acid synthesis n=24 linked glucose substituted
   Myristoyllipoteichoic acid (n=24), linked, unsubstituted + 24 UDPglucose ⇌ 24 H+ + Myristoyllipoteichoic acid (n=24), linked, glucose substituted + 24 UDP  (cytosol)
   Genes: IG9_RS25435

52. Myristoyl-lipoteichoic acid synthesis n=24 unlinked D-alanine substituted
   24 D-alanine + 24 ATP + Myristoyllipoteichoic acid (n=24), linked, unsubstituted → 24 AMP + 24 H2O + Myristoyllipoteichoic acid (n=24), linked, D-alanine substituted + 24 Diphosphate  (cytosol)
   Genes: IG9_RS17885 or IG9_RS01535

53. myristoyl-lipoteichoic acid synthesis (n=24), linked, N-acetylglucosamine substituted, EC 2.7.8.-
   Myristoyllipoteichoic acid (n=24), linked, unsubstituted + 24 UDP-N-acetyl-alpha-D-glucosamine(2-) ⇌ 24 H+ + Myristoyllipoteichoic acid (n=24), linked, N-acetyl-D-glucosamine + 24 UDP  (cytosol)
   Genes: IG9_RS24350

54. dTDP-4-oxo-2,6-dideoxy-D-glucose 3,5-epimerase
   dTDP-4-oxo-2,6-dideoxy-D-glucose ⇌ dTDP-4-oxo-2,6-dideoxy-L-mannose  (cytosol)
   Genes: IG9_RS28085

55. dTDP-4-oxo-2,6-dideoxy-L-glucose epimerase
   dTDP-4-oxo-2,6-dideoxy-alpha-D-glucose ⇌ dTDP-4-oxo-2,6-dideoxy-L-glucose  (cytosol)
   Genes: IG9_RS28085

56. phosphoglucosamine mutase, EC 5.4.2.10
   D-Glucosamine 1-phosphate ⇌ D-Glucosamine 6-phosphate  (cytosol)

57. Palmitoyl-UDP-glucosyltransferase monoglucosyl
   1,2-Diacyl-sn-glycerol (dihexadecanoyl, n-C16:0) + UDPglucose ⇌ H+ + Monoglucosyl-1,2 dipalmitoylglycerol + UDP  (cytosol)
   Genes: IG9_RS22035

58. Palmitoyl-UDP-glucosyltransferase diglucosyl
   Monoglucosyl-1,2 dipalmitoylglycerol + UDPglucose ⇌ Diglucosyl-1,2 dipalmitoylglycerol + H+ + UDP  (cytosol)
   Genes: IG9_RS22035

59. palmitoyl-lipoteichoic acid synthesis (n=24), linked, unsubstituted, EC 2.7.8.12
   24 CDPglycerol + Diglucosyl-1,2 dipalmitoylglycerol ⇌ 24 CMP + 24 H+ + Palmitoyllipoteichoic acid (n=24), linked, unsubstituted  (cytosol)
   Genes: IG9_RS24695 or IG9_RS24670

60. Palmitoyl-lipoteichoic acid synthesis n=24 linked glucose substituted
   Palmitoyllipoteichoic acid (n=24), linked, unsubstituted + 24 UDPglucose ⇌ 24 H+ + Palmitoyllipoteichoic acid (n=24), linked, glucose substituted + 24 UDP  (cytosol)
   Genes: IG9_RS25435

61. Palmitoyl-lipoteichoic acid synthesis n=24 unlinked D-alanine substituted
   24 D-alanine + 24 ATP + Palmitoyllipoteichoic acid (n=24), linked, unsubstituted → 24 AMP + 24 H2O + Palmitoyllipoteichoic acid (n=24), linked, D-alanine substituted + 24 Diphosphate  (cytosol)
   Genes: IG9_RS17885 or IG9_RS01535

62. palmitoyl-lipoteichoic acid synthesis (n=24), linked, N-acetylglucosamine substituted, EC 2.7.8.-
   Palmitoyllipoteichoic acid (n=24), linked, unsubstituted + 24 UDP-N-acetyl-alpha-D-glucosamine(2-) ⇌ 24 H+ + Palmitoyllipoteichoic acid (n=24), linked, N-acetyl-D-glucosamine + 24 UDP  (cytosol)
   Genes: IG9_RS24350

63. Stearoyl-glycerol-3-phosphate O-acyltransferase
   Glycerol 3-phosphate + Stearoyl-CoA (n-C18:0CoA) → 1-octadecanoyl-sn-glycerol 3-phosphate + CoA  (cytosol)
   Genes: (WP_002014306.1 or WP_002136313.1) or (IG9_RS07260 and IG9_RS05575)

64. Stearoyl-UDP-glucosyltransferase monoglucosyl
   1,2-Diacyl-sn-glycerol (dioctadecanoyl, n-C18:0) + UDPglucose → H+ + Monoglucosyl-1,2 distearoylglycerol + UDP  (cytosol)
   Genes: IG9_RS22035

65. Stearoyl-UDP-glucosyltransferase diglucosyl
   Monoglucosyl-1,2 distearoylglycerol + UDPglucose → Diglucosyl-1,2 distearoylglycerol + H+ + UDP  (cytosol)
   Genes: IG9_RS22035

66. stearoyl-lipoteichoic acid synthesis (n=24), linked, unsubstituted, EC 2.7.8.12
   24 CDPglycerol + Diglucosyl-1,2 distearoylglycerol ⇌ 24 CMP + 24 H+ + Stearoyllipoteichoic acid (n=24), linked, unsubstituted  (cytosol)
   Genes: IG9_RS24670 or IG9_RS24695

67. Stearoyl-lipoteichoic acsd synthesis n=24 linked glucose substituted
   Stearoyllipoteichoic acid (n=24), linked, unsubstituted + 24 UDPglucose ⇌ 24 H+ + Stearoyllipoteichoic acid (n=24), linked, glucose substituted + 24 UDP  (cytosol)
   Genes: IG9_RS25435

68. Stearoyl-lipoteichoic acid synthesis n=24 unlinked D-alanine substituted
   24 D-alanine + 24 ATP + Stearoyllipoteichoic acid (n=24), linked, unsubstituted → 24 AMP + 24 H2O + 24 Diphosphate + Stearoyllipoteichoic acid (n=24), linked, D-alanine substituted  (cytosol)
   Genes: IG9_RS17885 or IG9_RS01535

69. stearoyl-lipoteichoic acid synthesis (n=24), linked, N-acetylglucosamine substituted, EC 2.7.8.-
   Stearoyllipoteichoic acid (n=24), linked, unsubstituted + 24 UDP-N-acetyl-alpha-D-glucosamine(2-) ⇌ 24 H+ + Stearoyllipoteichoic acid (n=24), linked, N-acetyl-D-glucosamine + 24 UDP  (cytosol)
   Genes: IG9_RS24350

70. Tetradecanoyl-CoA(myristoyl)-glycerol-3-phosphate O-acyltransferase
   Glycerol 3-phosphate + Tetradecanoyl-CoA (n-C14:0CoA) ⇌ 1-tetradecanoyl-sn-glycerol 3-phosphate + CoA  (cytosol)
   Genes: (WP_002014306.1 or WP_002136313.1) or (IG9_RS07260 and IG9_RS05575)

71. DTDP-4-Dehydrorhamnose 3, 5-Epimerase, EC 5.1.3.13
   dTDP-4-dehydro-6-deoxy-alpha-D-glucose(2-) → dTDP-4-dehydro-6-deoxy-L-mannose(2-)  (cytosol)
   Genes: WP_016093063.1 or IG9_RS18640

72. anteisopentadecanoyl-lipoteichoic acid synthesis (n=24), linked, unsubstituted, EC 2.7.8.12
   24 CDPglycerol + Diglucosyl-1,2 dianteisopentadecanoylglycerol ⇌ Anteisopentadecanoyllipoteichoic acid (n=24), linked, unsubstituted + 24 CMP + 24 H+  (cytosol)
   Genes: IG9_RS24695 or IG9_RS24670

73. Anteisopentadecanoyl-lipoteichoic acid synthesis n=24 linked glucose substituted
   Anteisopentadecanoyllipoteichoic acid (n=24), linked, unsubstituted + 24 UDPglucose ⇌ Anteisopentadecanoyllipoteichoic acid (n=24), linked, glucose substituted + 24 H+ + 24 UDP  (cytosol)
   Genes: IG9_RS25435

74. Anteisopentadecanoyl-lipoteichoic acid synthesis n=24 unlinked D-alanine substituted
   Anteisopentadecanoyllipoteichoic acid (n=24), linked, unsubstituted + 24 D-alanine + 24 ATP → Anteisopentadecanoyllipoteichoic acid (n=24), linked, D-alanine substituted + 24 AMP + 24 H2O + 24 Diphosphate  (cytosol)
   Genes: IG9_RS17885 or IG9_RS01535

75. anteisopentadecanoyl-lipoteichoic acid synthesis (n=24), linked, N-acetylglucosamine substituted, EC 2.7.8.-
   Anteisopentadecanoyllipoteichoic acid (n=24), linked, unsubstituted + 24 UDP-N-acetyl-alpha-D-glucosamine(2-) ⇌ Anteisopentadecanoyllipoteichoic acid (n=24), linked, N-acetyl-D-glucosamine + 24 H+ + 24 UDP  (cytosol)
   Genes: IG9_RS24350

76. anteisoheptadecanoyl-lipoteichoic acid synthesis (n=24), linked, unsubstituted, EC 2.7.8.12
   24 CDPglycerol + Diglucosyl-1,2 dianteisoheptadecanoylglycerol ⇌ Anteisoheptadecanoyllipoteichoic acid (n=24), linked, unsubstituted + 24 CMP + 24 H+  (cytosol)
   Genes: IG9_RS24670 or IG9_RS24695

77. Anteisoheptadecanoyl-lipoteichoic acid synthesis n=24 linked glucose substituted
   Anteisoheptadecanoyllipoteichoic acid (n=24), linked, unsubstituted + 24 UDPglucose ⇌ Anteisoheptadecanoyllipoteichoic acid (n=24), linked, glucose substituted + 24 H+ + 24 UDP  (cytosol)
   Genes: IG9_RS25435

78. Anteisoheptadecanoyl-lipoteichoic acid synthesis n=24 unlinked D-alanine substituted
   Anteisoheptadecanoyllipoteichoic acid (n=24), linked, unsubstituted + 24 D-alanine + 24 ATP → Anteisoheptadecanoyllipoteichoic acid (n=24), linked, D-alanine substituted + 24 AMP + 24 H2O + 24 Diphosphate  (cytosol)
   Genes: IG9_RS17885 or IG9_RS01535

79. anteisoheptadecanoyl-lipoteichoic acid synthesis (n=24), linked, N-acetylglucosamine substituted, EC 2.7.8.-
   Anteisoheptadecanoyllipoteichoic acid (n=24), linked, unsubstituted + 24 UDP-N-acetyl-alpha-D-glucosamine(2-) ⇌ Anteisoheptadecanoyllipoteichoic acid (n=24), linked, N-acetyl-D-glucosamine + 24 H+ + 24 UDP  (cytosol)
   Genes: IG9_RS24350

80. UDP-N-acetylenolpyruvoylglucosamine reductase, EC 1.1.1.158
   H+ + NADPH + UDP-N-acetyl-3-O-(1-carboxyvinyl)-D-glucosamine → NADP+ + UDP-N-acetylmuramate  (cytosol)
   Genes: WP_002137997.1 or IG9_RS23765 or WP_002141107.1 or WP_002139205.1 or IG9_RS07550 or IG9_RS16585

81. UDP-N-acetylmuramoyl-L-alanine synthetase, EC 6.3.2.8
   L-alanine + ATP + UDP-N-acetylmuramate → ADP + H+ + phosphate + UDP-N-acetylmuramoyl-L-alanine  (cytosol)
   Genes: IG9_RS11335 or WP_016092282.1

82. UDP-N-acetylmuramoyl-L-alanyl-D-glutamate synthetase, EC 6.3.2.9
   ATP + D-Glutamate + UDP-N-acetylmuramoyl-L-alanine → ADP + H+ + phosphate + UDP-N-acetylmuramoyl-L-alanyl-D-glutamate  (cytosol)
   Genes: WP_002137998.1 or IG9_RS07565

83. UDP-N-acetylmuramoyl-L-alanyl-D-glutamate:L-lysine ligase
   ATP + L-lysine + UDP-N-acetylmuramoyl-L-alanyl-D-glutamate ⇌ ADP + H+ + phosphate + UDP-N-acetylmuramoyl-L-alanyl-alpha-D-glutamyl-L-lysine  (cytosol)
   Genes: WP_002138270.1 or WP_016092322.1 or IG9_RS09325

84. UDP-N-acetylmuramoyl-L-alanyl-D-glutamyl-meso-2,6-diaminopimelate synthetase, EC 6.3.2.13
   meso-2,6-Diaminoheptanedioate + ATP + UDP-N-acetylmuramoyl-L-alanyl-D-glutamate → ADP + H+ + phosphate + UDP-N-acetylmuramoyl-L-alanyl-D-gamma-glutamyl-meso-2,6-diaminopimelate  (cytosol)
   Genes: IG9_RS07575

85. UDP-N-acetylmuramoyl-L-alanyl-D-glutamyl-meso-2,6-diaminopimeloyl-D-alanyl-D-alanine synthetase, EC 6.3.2.15
   D-Alanyl-D-alanine + ATP + UDP-N-acetylmuramoyl-L-alanyl-D-gamma-glutamyl-meso-2,6-diaminopimelate → ADP + H+ + phosphate + UDP-N-acetylmuramoyl-L-alanyl-D-glutamyl-meso-2,6-diaminopimeloyl-D-alanyl-D-alanine  (cytosol)

86. Undecaprenyl diphosphate synthase, EC 2.5.1.31
   Farnesyl diphosphate + 8 Isopentenyl diphosphate → 8 Diphosphate + Undecaprenyl diphosphate  (cytosol)
   Genes: IG9_RS07110

87. URFGTT, EC 2.1.1.-
   2-Octaprenyl-6-methoxy-1,4-benzoquinone + S-Adenosyl-L-methionine → 2-Octaprenyl-3-methyl-6-methoxy-1,4-benzoquinone + S-Adenosyl-L-homocysteine + H+  (cytosol)
   Genes: 1053204.3.2943_13.peg or 1053204.3.3509_13.peg

Genes: IG9_RS24350, WP_016093219.1, WP_001225455.1, IG9_RS20050, IG9_RS17870, IG9_RS26840, IG9_RS17875, IG9_RS17880, WP_002011622.1, IG9_RS17885, IG9_RS01535, WP_002138270.1, WP_016092322.1, IG9_RS09325, IG9_RS07570, WP_002014738.1, IG9_RS24710, IG9_RS24695, IG9_RS24670, IG9_RS22865, WP_002139387.1, 1053204.3.5332_5_4.peg, IG9_RS06195, WP_002136313.1, WP_002014306.1, IG9_RS07260, IG9_RS05575, IG9_RS22035, IG9_RS28085, IG9_RS13600, IG9_RS04180, IG9_RS25205, IG9_RS17455, IG9_RS19350, IG9_RS16990, IG9_RS25435, WP_002134404.1, WP_016093063.1, IG9_RS18640, IG9_RS24665, IG9_RS24660, IG9_RS07575, IG9_RS06465, WP_016092315.1, IG9_RS07555, WP_016092162.1, IG9_RS09270, WP_002088269.1, WP_002137998.1, IG9_RS07565, IG9_RS11335, WP_016092282.1, WP_002137997.1, IG9_RS23765, WP_002141107.1, WP_002139205.1, IG9_RS07550, IG9_RS16585, IG9_RS21155, IG9_RS28755, IG9_RS17815, WP_002085252.1, WP_016093750.1, WP_016094052.1, WP_002086752.1, IG9_RS00515, WP_016092542.1, IG9_RS07110, 1053204.3.2943_13.peg, 1053204.3.3509_13.peg

Subsystem: Cell wall biosynthesis